A KEGG organism pathway
Organism: Sulfurimonas autotrophica (Prokaryotes > Bacteria > Campylobacterota > Sulfurimonas) (part 2 of 2)
Genes are placed on KEGG's reference pathway by orthology. The organism may not use every step.

Further reactions
- L-Arogenate <=> L-Phenylalanine. L-Arogenate <=> L-Phenylalanine + H2O + CO2 (R00691, EC 4.2.1.51). Catalysed by chorismate mutase / prephenate dehydratase: chorismate mutase.
- trans,trans-Farnesyl diphosphate <=> di-trans,poly-cis-Undecaprenyl diphosphate. trans,trans-Farnesyl diphosphate + 8 Isopentenyl diphosphate <=> di-trans,poly-cis-Undecaprenyl diphosphate + 8 Diphosphate (R06447, EC 2.5.1.31). Catalysed by undecaprenyl diphosphate synthase: Saut_1285.
- trans,trans-Farnesyl diphosphate <=> all-trans-Octaprenyl diphosphate. trans,trans-Farnesyl diphosphate + 5 Isopentenyl diphosphate <=> all-trans-Octaprenyl diphosphate + 5 Diphosphate (R09248, EC 2.5.1.90). Catalysed by octaprenyl-diphosphate synthase: Saut_0904.
- Acyl-carrier protein + Malonyl-CoA <=> Malonyl-[acyl-carrier protein]. Malonyl-CoA + Acyl-carrier protein <=> CoA + Malonyl-[acyl-carrier protein] (R01626, EC 2.3.1.39). Catalysed by [acyl-carrier-protein] S-malonyltransferase: Saut_0786.
- Acetyl-CoA + Oxaloacetate <=> Citrate. ATP + Citrate + CoA <=> ADP + Orthophosphate + Acetyl-CoA + Oxaloacetate (R00352, EC 2.3.3.8). Catalysed by ATP-citrate lyase alpha-subunit: Saut_1577; ATP-citrate lyase beta-subunit: Saut_1578.
- Acetyl-CoA <=> Malonyl-CoA. ATP + Acetyl-CoA + HCO3- <=> ADP + Orthophosphate + Malonyl-CoA (R00742, EC 6.4.1.2). Catalysed by acetyl-CoA carboxylase carboxyl transferase subunit alpha: Saut_0569; acetyl-CoA carboxylase carboxyl transferase subunit beta: Saut_1051.
- Acetate <=> Acetyl-CoA. ATP + Acetate + CoA <=> AMP + Diphosphate + Acetyl-CoA (R00235, EC 6.2.1.1). Catalysed by acetyl-CoA synthetase: Saut_0556, Saut_1471.
- Malonyl-CoA <=> Dodecanoyl-[acyl-carrier protein]. Malonyl-CoA + Acetyl-CoA <=> Dodecanoyl-[acyl-carrier protein] (R11671). Catalysed by 3-oxoacyl-[acyl-carrier protein] reductase: Saut_0566; enoyl-[acyl-carrier protein] reductase I: Saut_0534; [acyl-carrier-protein] S-malonyltransferase: Saut_0786.
- L-Aspartate <=> Oxaloacetate. L-Aspartate + 2-Oxoglutarate <=> Oxaloacetate + L-Glutamate (R00355, EC 2.6.1.1). Catalysed by aspartate aminotransferase: Saut_1095.
- Oxaloacetate <=> Phosphoenolpyruvate. ATP + Oxaloacetate <=> ADP + Phosphoenolpyruvate + CO2 (R00341, EC 4.1.1.49). Catalysed by phosphoenolpyruvate carboxykinase (ATP): Saut_0553.
- Pyruvate <=> Phosphoenolpyruvate. ATP + Pyruvate + H2O <=> AMP + Phosphoenolpyruvate + Orthophosphate (R00199, EC 2.7.9.2). Catalysed by pyruvate, water dikinase: Saut_0461.
- Pyruvate <=> Acetyl-CoA. Pyruvate + CoA + NAD+ <=> Acetyl-CoA + CO2 + NADH + H+ (R00209, EC 1.2.1.104). Catalysed by pyruvate dehydrogenase E1 component subunit alpha: Saut_0483, Saut_0557; pyruvate dehydrogenase E1 component subunit beta: Saut_0484, Saut_0558; dihydrolipoyl dehydrogenase: Saut_0486, Saut_0554; pyruvate dehydrogenase E2 component (dihydrolipoyllysine-residue acetyltransferase): Saut_0485, Saut_0559.
- Pyruvate <=> Acetyl-CoA. 2 Reduced ferredoxin + Acetyl-CoA + CO2 + 2 H+ <=> 2 Oxidized ferredoxin + Pyruvate + CoA (R01196, EC 1.2.7.1, 1.2.7.11). Catalysed by pyruvate ferredoxin oxidoreductase alpha subunit: Saut_1940; pyruvate ferredoxin oxidoreductase beta subunit: Saut_1939; pyruvate ferredoxin oxidoreductase delta subunit: Saut_1941; 2-oxoglutarate/2-oxoacid ferredoxin oxidoreductase subunit alpha: Saut_1119; 2-oxoglutarate/2-oxoacid ferredoxin oxidoreductase subunit beta: Saut_1120.
- 4-Coumarate <=> 4-Hydroxystyrene. 4-Coumarate <=> 4-Hydroxystyrene + CO2 (R02952, EC 4.1.1.102). Catalysed by flavin prenyltransferase: Saut_1102.
- L-Tyrosine <=> 3-(4-Hydroxyphenyl)pyruvate. L-Tyrosine + 2-Oxoglutarate <=> 3-(4-Hydroxyphenyl)pyruvate + L-Glutamate (R00734, EC 2.6.1.1, 2.6.1.9). Catalysed by aspartate aminotransferase: Saut_1095; histidinol-phosphate aminotransferase: Saut_1648.
- Dimethylallyl diphosphate <=> tRNA containing 6-isopentenyladenosine. Dimethylallyl diphosphate + tRNA adenine <=> Diphosphate + tRNA containing 6-isopentenyladenosine (R01122, EC 2.5.1.75). Catalysed by tRNA dimethylallyltransferase: Saut_0382.
- Dimethylallyl diphosphate <=> 1-Hydroxy-2-methyl-2-butenyl 4-diphosphate. Dimethylallyl diphosphate + 2 Oxidized ferredoxin + H2O <=> 1-Hydroxy-2-methyl-2-butenyl 4-diphosphate + 2 Reduced ferredoxin + 2 H+ (R08210, EC 1.17.7.4). Catalysed by 4-hydroxy-3-methylbut-2-en-1-yl diphosphate reductase: Saut_0918.
- Chorismate <=> 3-[(1-Carboxyvinyl)oxy]benzoate. Chorismate <=> 3-[(1-Carboxyvinyl)oxy]benzoate + H2O (R10666, EC 4.2.1.151). Catalysed by chorismate dehydratase: Saut_0205.
- 3-[(1-Carboxyvinyl)oxy]benzoate <=> 6-Amino-6-deoxyfutalosine. S-Adenosyl-L-methionine + 3-[(1-Carboxyvinyl)oxy]benzoate + H2O <=> 6-Amino-6-deoxyfutalosine + L-Methionine + HCO3- (R10667, EC 2.5.1.120). Catalysed by aminodeoxyfutalosine synthase: Saut_1516.
- 6-Amino-6-deoxyfutalosine <=> Dehypoxanthine futalosine. 6-Amino-6-deoxyfutalosine + H2O <=> Dehypoxanthine futalosine + Adenine (R10668, EC 3.2.2.30). Catalysed by adenosylhomocysteine/aminodeoxyfutalosine nucleosidase: Saut_0788.
- Dehypoxanthine futalosine <=> Cyclic dehypoxanthine futalosine. Dehypoxanthine futalosine + S-Adenosyl-L-methionine <=> Cyclic dehypoxanthine futalosine + 5'-Deoxyadenosine + L-Methionine (R08588, EC 1.21.98.1). Catalysed by cyclic dehypoxanthinyl futalosine synthase: Saut_0374.
- Cyclic dehypoxanthine futalosine <=> 1,4-Dihydroxy-6-naphthoate. Cyclic dehypoxanthine futalosine <=> 1,4-Dihydroxy-6-naphthoate + Glycerone (R08589, EC 4.1.99.29). Catalysed by 5,8-dihydroxy-2-naphthoate synthase: Saut_0105.
- 6-Amino-6-deoxyfutalosine <=> Futalosine. 6-Amino-6-deoxyfutalosine + H2O <=> Futalosine + Ammonia (R10695, EC 3.5.4.40). Catalysed by aminodeoxyfutalosine deaminase: Saut_0709.
- Isochorismate <=> Salicylate. Isochorismate <=> Salicylate + Pyruvate (R06602, EC 4.2.99.21). Catalysed by isochorismate pyruvate lyase: Saut_0237.
- 2-Oxoglutarate <=> Succinyl-CoA. 2 Reduced ferredoxin + Succinyl-CoA + CO2 + 2 H+ <=> 2 Oxidized ferredoxin + 2-Oxoglutarate + CoA (R01197, EC 1.2.7.11, 1.2.7.3). Catalysed by 2-oxoglutarate/2-oxoacid ferredoxin oxidoreductase subunit alpha: Saut_1119; 2-oxoglutarate/2-oxoacid ferredoxin oxidoreductase subunit beta: Saut_1120; 2-oxoglutarate ferredoxin oxidoreductase subunit delta: Saut_1118; 2-oxoglutarate ferredoxin oxidoreductase subunit gamma: Saut_1121.
- 2-Oxoglutarate <=> Succinyl-CoA. 2-Oxoglutarate + CoA + NAD+ <=> Succinyl-CoA + CO2 + NADH + H+ (R08549, EC 1.2.1.105). Catalysed by dihydrolipoyl dehydrogenase: Saut_0486, Saut_0554.
- L-Glutamate <=> 2-Oxoglutarate. 2 L-Glutamate + NADP+ <=> L-Glutamine + 2-Oxoglutarate + NADPH + H+ (R00114, EC 1.4.1.13). Catalysed by glutamate synthase (NADPH) large chain: Saut_1049; glutamate synthase (NADPH) small chain: Saut_1050.
- L-Glutamate <=> L-Glutamyl 5-phosphate. ATP + L-Glutamate <=> ADP + L-Glutamyl 5-phosphate (R00239, EC 2.7.2.11). Catalysed by glutamate 5-kinase: Saut_0766.
- L-Glutamate <=> N-Acetyl-L-glutamate. Acetyl-CoA + L-Glutamate <=> CoA + N-Acetyl-L-glutamate (R00259, EC 2.3.1.1). Catalysed by amino-acid N-acetyltransferase: Saut_1144; glutamate N-acetyltransferase / amino-acid N-acetyltransferase: N-acetylglutamate synthase (Saut_0577).
- N-Acetyl-L-glutamate <=> N-Acetyl-L-glutamate 5-phosphate. ATP + N-Acetyl-L-glutamate <=> ADP + N-Acetyl-L-glutamate 5-phosphate (R02649, EC 2.7.2.8). Catalysed by acetylglutamate kinase: Saut_0901.
- Uroporphyrinogen I <=> Coproporphyrinogen I. Uroporphyrinogen I <=> Coproporphyrinogen I + 4 CO2 (R04972, EC 4.1.1.37). Catalysed by uroporphyrinogen decarboxylase: Saut_0662.
- 3-Phospho-D-glycerate <=> 3-Phospho-D-glyceroyl phosphate. ATP + 3-Phospho-D-glycerate <=> ADP + 3-Phospho-D-glyceroyl phosphate (R01512, EC 2.7.2.3). Catalysed by phosphoglycerate kinase: Saut_0532.
- 3-Phospho-D-glycerate <=> 3-Phosphonooxypyruvate. 3-Phospho-D-glycerate + NAD+ <=> 3-Phosphonooxypyruvate + NADH + H+ (R01513, EC 1.1.1.95). Catalysed by D-3-phosphoglycerate dehydrogenase / 2-oxoglutarate reductase: Saut_0921.
- L-Serine <=> Pyruvate. L-Serine <=> Pyruvate + Ammonia (R00220, EC 4.3.1.19). Catalysed by threonine dehydratase: Saut_1089.
- L-Serine <=> O-Phospho-L-serine. O-Phospho-L-serine + H2O <=> L-Serine + Orthophosphate (R00582, EC 3.1.3.3). Catalysed by phosphoserine phosphatase: Saut_1721.
- L-Cystathionine <=> L-Homocysteine. L-Cystathionine + H2O <=> L-Homocysteine + Ammonia + Pyruvate (R01286, EC 4.4.1.13). Catalysed by cysteine-S-conjugate beta-lyase: Saut_1639.
- L-Homocysteine <=> L-Methionine. 5-Methyltetrahydrofolate + L-Homocysteine <=> Tetrahydrofolate + L-Methionine (R00946, EC 2.1.1.13). Catalysed by 5-methyltetrahydrofolate--homocysteine methyltransferase: Saut_2111.
- 2-(2'-Methylthio)ethylmalic acid <=> 3-(2'-Methylthio)ethylmalic acid (R08620, EC 4.2.1.170). Catalysed by 3-isopropylmalate/(R)-2-methylmalate dehydratase large subunit: Saut_2088.
- 2-Oxo-5-methylthiopentanoic acid <=> Homomethionine. 2-Oxo-5-methylthiopentanoic acid + L-Amino acid <=> Homomethionine + 2-Oxo acid (R08622, EC 2.6.1.-). Catalysed by branched-chain amino acid aminotransferase: Saut_1862.
- L-Homocysteine <=> L-Methionine. 5-Methyltetrahydropteroyltri-L-glutamate + L-Homocysteine <=> Tetrahydropteroyltri-L-glutamate + L-Methionine (R04405, EC 2.1.1.14). Catalysed by 5-methyltetrahydropteroyltriglutamate--homocysteine methyltransferase: Saut_1236.
- 2-Phospho-D-glycerate <=> Phosphoenolpyruvate. 2-Phospho-D-glycerate <=> Phosphoenolpyruvate + H2O (R00658, EC 4.2.1.11). Catalysed by enolase 1/2/3: Saut_0108.
- 2-Phospho-D-glycerate <=> 3-Phospho-D-glycerate (R01518, EC 5.4.2.11, 5.4.2.12). Catalysed by 2,3-bisphosphoglycerate-dependent phosphoglycerate mutase: Saut_0488; 2,3-bisphosphoglycerate-independent phosphoglycerate mutase: Saut_0565.
- Ammonia <=> L-Glutamine. L-Glutamine + H2O <=> L-Glutamate + Ammonia (R00256, EC 3.5.1.2, 6.3.5.5). Catalysed by glutaminase: Saut_0377; carbamoyl-phosphate synthase large subunit: Saut_1480; carbamoyl-phosphate synthase small subunit: Saut_1966; phosphoribosylformylglycinamidine synthase subunit PurQ / glutaminase: Saut_1631.
- L-Proline <=> (S)-1-Pyrroline-5-carboxylate. L-Proline + NAD+ <=> (S)-1-Pyrroline-5-carboxylate + NADH + H+ (R01248, EC 1.5.1.2). Catalysed by pyrroline-5-carboxylate reductase: Saut_0816.
- L-Proline <=> (S)-1-Pyrroline-5-carboxylate. L-Proline + NADP+ <=> (S)-1-Pyrroline-5-carboxylate + NADPH + H+ (R01251, EC 1.5.1.2). Catalysed by pyrroline-5-carboxylate reductase: Saut_0816.
- CDP-diacylglycerol <=> Phosphatidylserine. CDP-diacylglycerol + L-Serine <=> CMP + Phosphatidylserine (R01800, EC 2.7.8.8). Catalysed by CDP-diacylglycerol---serine O-phosphatidyltransferase: Saut_0522, Saut_1160.
- Phosphatidylserine <=> Phosphatidylethanolamine. Phosphatidylserine <=> Phosphatidylethanolamine + CO2 (R02055, EC 4.1.1.65). Catalysed by phosphatidylserine decarboxylase: Saut_1252, Saut_1730.
- Phosphatidate <=> CDP-diacylglycerol. CTP + Phosphatidate <=> Diphosphate + CDP-diacylglycerol (R01799, EC 2.7.7.41). Catalysed by phosphatidate cytidylyltransferase: Saut_0098.
- Phosphatidate <=> 1-Acyl-sn-glycerol 3-phosphate. Phosphatidate + CoA <=> 1-Acyl-sn-glycerol 3-phosphate + Acyl-CoA (R02241, EC 2.3.1.51). Catalysed by 1-acyl-sn-glycerol-3-phosphate acyltransferase: Saut_0969, Saut_1633.
- 1,2-Diacyl-sn-glycerol <=> Phosphatidate. ATP + 1,2-Diacyl-sn-glycerol <=> ADP + Phosphatidate (R02240, EC 2.7.1.107). Catalysed by diacylglycerol kinase (ATP): Saut_1040.
- Phosphatidylcholine <=> (9Z,12Z,15Z)-Octadecatrienoic acid. Phosphatidylcholine + H2O <=> 1-Acyl-sn-glycero-3-phosphocholine + (9Z,12Z,15Z)-Octadecatrienoic acid (R07859, EC 3.1.1.4). Catalysed by phospholipase A1/A2: Saut_1409.
- Phosphatidylcholine <=> (9Z,12Z,15Z)-Octadecatrienoic acid. Phosphatidylcholine + H2O <=> 2-Acyl-sn-glycero-3-phosphocholine + (9Z,12Z,15Z)-Octadecatrienoic acid (R07860, EC 3.1.1.32). Catalysed by phospholipase A1/A2: Saut_1409.
- ADP <=> ATP. ATP + NDP <=> ADP + Nucleoside triphosphate (R00331, EC 2.7.4.6). Catalysed by nucleoside-diphosphate kinase: Saut_0512.
- L-Glutamate 5-semialdehyde <=> L-Glutamyl 5-phosphate. L-Glutamate 5-semialdehyde + Orthophosphate + NADP+ <=> L-Glutamyl 5-phosphate + NADPH + H+ (R03313, EC 1.2.1.41). Catalysed by glutamate-5-semialdehyde dehydrogenase: Saut_0817.
- N-Acetyl-L-glutamate 5-semialdehyde <=> N-Acetyl-L-glutamate 5-phosphate. N-Acetyl-L-glutamate 5-semialdehyde + Orthophosphate + NADP+ <=> N-Acetyl-L-glutamate 5-phosphate + NADPH + H+ (R03443, EC 1.2.1.38). Catalysed by N-acetyl-gamma-glutamyl-phosphate reductase: Saut_0622.
- S-Adenosylmethioninamine + Putrescine <=> Spermidine. S-Adenosylmethioninamine + Putrescine <=> 5'-Methylthioadenosine + Spermidine (R01920, EC 2.5.1.16). Catalysed by spermidine synthase: Saut_2126.
- sn-Glycerol 3-phosphate <=> Glycerone phosphate. sn-Glycerol 3-phosphate + NAD+ <=> Glycerone phosphate + NADH + H+ (R00842, EC 1.1.1.94). Catalysed by glycerol-3-phosphate dehydrogenase (NAD(P)+): Saut_1429.
- sn-Glycerol 3-phosphate <=> Glycerone phosphate. sn-Glycerol 3-phosphate + NADP+ <=> Glycerone phosphate + NADPH + H+ (R00844, EC 1.1.1.94). Catalysed by glycerol-3-phosphate dehydrogenase (NAD(P)+): Saut_1429.
- sn-Glycerol 3-phosphate <=> 1-Acyl-sn-glycerol 3-phosphate. Acyl phosphate + sn-Glycerol 3-phosphate <=> 1-Acyl-sn-glycerol 3-phosphate + Orthophosphate (R12241, EC 2.3.1.275). Catalysed by acyl phosphate:glycerol-3-phosphate acyltransferase: Saut_0692.
- D-Ribulose 5-phosphate <=> D-Xylulose 5-phosphate (R01529, EC 5.1.3.1). Catalysed by ribulose-phosphate 3-epimerase: Saut_0572.
- 2-Polyprenyl-6-methoxy-1,4-benzoquinone <=> 2-Polyprenyl-3-methyl-6-methoxy-1,4-benzoquinone. 2-Polyprenyl-6-methoxy-1,4-benzoquinone + S-Adenosyl-L-methionine <=> 2-Polyprenyl-3-methyl-6-methoxy-1,4-benzoquinone + S-Adenosyl-L-homocysteine (R08774). Catalysed by demethylmenaquinone methyltransferase / 2-methoxy-6-polyprenyl-1,4-benzoquinol methylase: Saut_0705.
- D-Fructose 6-phosphate <=> D-Fructose 1,6-bisphosphate. ATP + D-Fructose 6-phosphate <=> ADP + D-Fructose 1,6-bisphosphate (R00756, EC 2.7.1.11). Catalysed by 6-phosphofructokinase 1: Saut_1597.
- D-Fructose 1,6-bisphosphate <=> Glycerone phosphate + D-Glyceraldehyde 3-phosphate (R01068, EC 4.1.2.13). Catalysed by fructose-bisphosphate aldolase, class II: Saut_1689; fructose-bisphosphate aldolase / 6-deoxy-5-ketofructose 1-phosphate synthase: Saut_0463.
- D-Glyceraldehyde 3-phosphate <=> Glycerone phosphate (R01015, EC 5.3.1.1). Catalysed by triosephosphate isomerase (TIM): Saut_0533.
- D-Glyceraldehyde 3-phosphate <=> 3-Phospho-D-glyceroyl phosphate. D-Glyceraldehyde 3-phosphate + Orthophosphate + NAD+ <=> 3-Phospho-D-glyceroyl phosphate + NADH + H+ (R01061, EC 1.2.1.12). Catalysed by glyceraldehyde 3-phosphate dehydrogenase (phosphorylating): Saut_0469, Saut_0531.
- D-Glyceraldehyde 3-phosphate + D-Fructose 6-phosphate <=> D-Erythrose 4-phosphate + D-Xylulose 5-phosphate. D-Fructose 6-phosphate + D-Glyceraldehyde 3-phosphate <=> D-Erythrose 4-phosphate + D-Xylulose 5-phosphate (R01067, EC 2.2.1.1). Catalysed by transketolase: Saut_0303, Saut_1502, Saut_1503.
- D-Glyceraldehyde 3-phosphate + Sedoheptulose 7-phosphate <=> D-Xylulose 5-phosphate + D-Ribose 5-phosphate. Sedoheptulose 7-phosphate + D-Glyceraldehyde 3-phosphate <=> D-Ribose 5-phosphate + D-Xylulose 5-phosphate (R01641, EC 2.2.1.1). Catalysed by transketolase: Saut_0303, Saut_1502, Saut_1503.
- D-Ribose 5-phosphate <=> 5-Phospho-alpha-D-ribose 1-diphosphate. ATP + D-Ribose 5-phosphate <=> AMP + 5-Phospho-alpha-D-ribose 1-diphosphate (R01049, EC 2.7.6.1). Catalysed by ribose-phosphate pyrophosphokinase: Saut_1606.
- D-Ribose 5-phosphate <=> D-Ribulose 5-phosphate (R01056, EC 5.3.1.6). Catalysed by ribose 5-phosphate isomerase B: Saut_1229.
- D-Glyceraldehyde 3-phosphate + Sedoheptulose 7-phosphate <=> D-Erythrose 4-phosphate + D-Fructose 6-phosphate. Sedoheptulose 7-phosphate + D-Glyceraldehyde 3-phosphate <=> D-Erythrose 4-phosphate + D-Fructose 6-phosphate (R08575, EC 2.2.1.2). Catalysed by transaldolase: Saut_1656.
- D-Fructose 6-phosphate <=> D-Fructose 1,6-bisphosphate. D-Fructose 1,6-bisphosphate + H2O <=> D-Fructose 6-phosphate + Orthophosphate (R00762, EC 3.1.3.11). Catalysed by fructose-1,6-bisphosphatase I: Saut_1131.
- D-Fructose 1,6-bisphosphate <=> 6-Deoxy-5-ketofructose 1-phosphate. Methylglyoxal + D-Fructose 1,6-bisphosphate <=> D-Glyceraldehyde 3-phosphate + 6-Deoxy-5-ketofructose 1-phosphate (R10049, EC 2.2.1.11). Catalysed by fructose-bisphosphate aldolase / 6-deoxy-5-ketofructose 1-phosphate synthase: Saut_0463.
- 2-Oxoadipate <=> Glutaryl-CoA. 2-Oxoadipate + CoA + NAD+ <=> Glutaryl-CoA + CO2 + NADH + H+ (R01933, EC 1.2.1.-). Catalysed by dihydrolipoyl dehydrogenase: Saut_0486, Saut_0554.
- Indole <=> L-Tryptophan. L-Serine + Indole <=> L-Tryptophan + H2O (R00674, EC 4.2.1.20). Catalysed by tryptophan synthase alpha chain: Saut_1743; tryptophan synthase beta chain: Saut_1232.
- L-Arginine <=> Agmatine. L-Arginine <=> Agmatine + CO2 (R00566, EC 4.1.1.19). Catalysed by arginine decarboxylase: Saut_1097.
- Agmatine <=> N-Carbamoylputrescine. Agmatine + H2O <=> N-Carbamoylputrescine + Ammonia (R01416, EC 3.5.3.12). Catalysed by agmatine deiminase: Saut_0344.
- Agmatine <=> N1-[(S)-3-amino-3-carboxypropyl]agmatine. N1-[(S)-3-amino-3-carboxypropyl]agmatine + NADP+ + H2O <=> Agmatine + L-Aspartate 4-semialdehyde + NADPH + H+ (R13291, EC 1.5.1.55). Catalysed by carboxyaminopropylagmatine dehydrogenase: Saut_1041.
- N1-[(S)-3-amino-3-carboxypropyl]agmatine <=> N1-(3-Aminopropyl)agmatine. N1-[(S)-3-amino-3-carboxypropyl]agmatine <=> N1-(3-Aminopropyl)agmatine + CO2 (R13284, EC 4.1.1.127). Catalysed by carboxyaminopropylagmatine decarboxylase: Saut_1044.
- Prephenate <=> 3-(4-Hydroxyphenyl)pyruvate. Prephenate + NAD+ <=> 3-(4-Hydroxyphenyl)pyruvate + CO2 + NADH + H+ (R01728, EC 1.3.1.12). Catalysed by prephenate dehydrogenase: Saut_0685.
- Isocitrate <=> Oxalosuccinate. Isocitrate + NADP+ <=> Oxalosuccinate + NADPH + H+ (R01899, EC 1.1.1.42). Catalysed by isocitrate dehydrogenase: Saut_1113.
- Oxalosuccinate <=> 2-Oxoglutarate. Oxalosuccinate <=> 2-Oxoglutarate + CO2 (R00268, EC 1.1.1.42). Catalysed by isocitrate dehydrogenase: Saut_1113.
- (S)-Malate <=> Fumarate. (S)-Malate <=> Fumarate + H2O (R01082, EC 4.2.1.2). Catalysed by fumarate hydratase, class II: Saut_1115.
- D-Glucose 1-phosphate <=> alpha-D-Glucose 6-phosphate (R00959, EC 5.4.2.2). Catalysed by phosphoglucomutase: Saut_0471; phosphomannomutase / phosphoglucomutase: Saut_0647.
- alpha-D-Glucose 6-phosphate <=> beta-D-Glucose 6-phosphate (R02739, EC 5.1.3.15, 5.3.1.9). Catalysed by glucose-6-phosphate 1-epimerase: Saut_0150; glucose-6-phosphate isomerase: Saut_0480, Saut_1511.
- alpha-D-Glucose 6-phosphate <=> beta-D-Fructose 6-phosphate (R02740, EC 5.3.1.9). Catalysed by glucose-6-phosphate isomerase: Saut_0480, Saut_1511.
- alpha-D-Glucose 6-phosphate <=> D-Fructose 6-phosphate (R13199, EC 5.3.1.9). Catalysed by glucose-6-phosphate isomerase: Saut_0480, Saut_1511.
- D-Glucose 1-phosphate <=> D-Glucose 6-phosphate (R08639, EC 5.4.2.2). Catalysed by phosphoglucomutase: Saut_0471; phosphomannomutase / phosphoglucomutase: Saut_0647.
- D-Glucose 6-phosphate <=> D-Fructose 6-phosphate (R00771, EC 5.3.1.9). Catalysed by glucose-6-phosphate isomerase: Saut_0480, Saut_1511.
- Starch <=> D-Glucose 1-phosphate. Starch + Orthophosphate <=> Amylose + D-Glucose 1-phosphate (R02111, EC 2.4.1.1). Catalysed by glycogen phosphorylase: Saut_0467; 4-alpha-glucanotransferase: Saut_0474.
- L-Homoserine <=> O-Succinyl-L-homoserine. Succinyl-CoA + L-Homoserine <=> CoA + O-Succinyl-L-homoserine (R01777, EC 2.3.1.46). Catalysed by homoserine O-acetyltransferase/O-succinyltransferase: Saut_0857.
- Succinate <=> Succinyl-CoA. ATP + Succinate + CoA <=> ADP + Orthophosphate + Succinyl-CoA (R00405, EC 6.2.1.5). Catalysed by succinyl-CoA synthetase alpha subunit: Saut_1117; succinyl-CoA synthetase beta subunit: Saut_1116.
- Succinate <=> Fumarate. Quinone + Succinate <=> Hydroquinone + Fumarate (R02164, EC 1.3.5.1). Catalysed by succinate dehydrogenase flavoprotein subunit: Saut_1256; succinate dehydrogenase iron-sulfur subunit: Saut_1257; succinate dehydrogenase cytochrome b subunit: Saut_1258.
- L-Threonine <=> 2-Oxobutanoate. L-Threonine <=> 2-Oxobutanoate + Ammonia (R00996, EC 4.3.1.19). Catalysed by threonine dehydratase: Saut_1089.
- Fe-coproporphyrin III <=> Coproporphyrin III. Fe-coproporphyrin III + 2 H+ <=> Coproporphyrin III + Fe2+ (R11329, EC 4.99.1.9). Catalysed by protoporphyrin/coproporphyrin ferrochelatase: Saut_1019.
- Aminofructose 6-phosphate <=> Iminoerythrose 4-phosphate. Aminofructose 6-phosphate + D-Ribose 5-phosphate <=> Iminoerythrose 4-phosphate + Sedoheptulose 7-phosphate (R06590, EC 2.2.1.1). Catalysed by transketolase: Saut_0303, Saut_1502, Saut_1503.
- AMP <=> ADP. ATP + AMP <=> 2 ADP (R00127, EC 2.7.4.3). Catalysed by adenylate kinase: Saut_1195, Saut_1197.
- IMP <=> 1-(5'-Phosphoribosyl)-5-formamido-4-imidazolecarboxamide. IMP + H2O <=> 1-(5'-Phosphoribosyl)-5-formamido-4-imidazolecarboxamide (R01127, EC 3.5.4.10). Catalysed by phosphoribosylaminoimidazolecarboxamide formyltransferase / IMP cyclohydrolase: IMP cyclohydrolase (Saut_1596).
- IMP <=> Xanthosine 5'-phosphate. IMP + NAD+ + H2O <=> Xanthosine 5'-phosphate + NADH + H+ (R01130, EC 1.1.1.205). Catalysed by IMP dehydrogenase: Saut_0792.
- Xanthosine 5'-phosphate <=> Xanthine. Xanthosine 5'-phosphate + Diphosphate <=> Xanthine + 5-Phospho-alpha-D-ribose 1-diphosphate (R02142, EC 2.4.2.22). Catalysed by xanthine phosphoribosyltransferase: Saut_0364.
- Xanthosine 5'-phosphate <=> Xanthosine. Xanthosine 5'-phosphate + H2O <=> Xanthosine + Orthophosphate (R02719, EC 3.1.3.5). Catalysed by 5'-nucleotidase: Saut_1187; 5'/3'-nucleotidase: 5'-nucleotidase (Saut_0612).
- Xanthosine <=> Xanthine. Xanthosine + Orthophosphate <=> Xanthine + alpha-D-Ribose 1-phosphate (R02297, EC 2.4.2.1). Catalysed by purine/pyrimidine-nucleoside phosphorylase: Saut_2164.
- L-Asparagine <=> L-Aspartate. L-Asparagine + H2O <=> L-Aspartate + Ammonia (R00485, EC 3.5.1.1). Catalysed by L-asparaginase: Saut_1573.
- Sulfate <=> Adenylyl sulfate. ATP + Sulfate <=> Diphosphate + Adenylyl sulfate (R00529, EC 2.7.7.4). Catalysed by sulfate adenylyltransferase subunit 1: Saut_0262; sulfate adenylyltransferase subunit 2: Saut_0261; sulfate adenylyltransferase: Saut_1527.
- L-Asparagine <=> L-Aspartate. ATP + L-Aspartate + L-Glutamine + H2O <=> AMP + Diphosphate + L-Asparagine + L-Glutamate (R00578, EC 6.3.5.4). Catalysed by asparagine synthase (glutamine-hydrolysing): Saut_0117.
- 5-Phosphoribosylamine <=> 5-Phospho-alpha-D-ribose 1-diphosphate. 5-Phosphoribosylamine + Diphosphate + L-Glutamate <=> L-Glutamine + 5-Phospho-alpha-D-ribose 1-diphosphate + H2O (R01072, EC 2.4.2.14). Catalysed by amidophosphoribosyltransferase: Saut_1856.
- L-Leucine <=> 4-Methyl-2-oxopentanoate. L-Leucine + 2-Oxoglutarate <=> 4-Methyl-2-oxopentanoate + L-Glutamate (R01090, EC 2.6.1.42). Catalysed by branched-chain amino acid aminotransferase: Saut_1862.
- Apo-[acyl-carrier protein] <=> Acyl-carrier protein. CoA + Apo-[acyl-carrier protein] <=> Adenosine 3',5'-bisphosphate + Acyl-carrier protein (R01625, EC 2.7.8.7). Catalysed by holo-[acyl-carrier protein] synthase: Saut_1444.
- N-Acetylornithine <=> N-Acetyl-L-glutamate 5-semialdehyde. N-Acetylornithine + 2-Oxoglutarate <=> N-Acetyl-L-glutamate 5-semialdehyde + L-Glutamate (R02283, EC 2.6.1.11). Catalysed by acetylornithine/N-succinyldiaminopimelate aminotransferase: Saut_1370.
- 5-Phosphoribosylamine <=> 5'-Phosphoribosylglycinamide. ATP + 5-Phosphoribosylamine + Glycine <=> ADP + Orthophosphate + 5'-Phosphoribosylglycinamide (R04144, EC 6.3.4.13). Catalysed by phosphoribosylamine---glycine ligase: Saut_1784.
- 5'-Phosphoribosylglycinamide <=> 5'-Phosphoribosyl-N-formylglycinamide. 10-Formyltetrahydrofolate + 5'-Phosphoribosylglycinamide <=> Tetrahydrofolate + 5'-Phosphoribosyl-N-formylglycinamide (R04325, EC 2.1.2.2). Catalysed by phosphoribosylglycinamide formyltransferase 1: Saut_0563.
- 5'-Phosphoribosyl-N-formylglycinamide <=> 2-(Formamido)-N1-(5'-phosphoribosyl)acetamidine. ATP + 5'-Phosphoribosyl-N-formylglycinamide + L-Glutamine + H2O <=> ADP + Orthophosphate + 2-(Formamido)-N1-(5'-phosphoribosyl)acetamidine + L-Glutamate (R04463, EC 6.3.5.3). Catalysed by phosphoribosylformylglycinamidine synthase subunit PurS: Saut_1630; phosphoribosylformylglycinamidine synthase subunit PurQ / glutaminase: Saut_1631; phosphoribosylformylglycinamidine synthase subunit PurL: Saut_1599.
- 2-(Formamido)-N1-(5'-phosphoribosyl)acetamidine <=> Aminoimidazole ribotide. ATP + 2-(Formamido)-N1-(5'-phosphoribosyl)acetamidine <=> ADP + Orthophosphate + Aminoimidazole ribotide (R04208, EC 6.3.3.1). Catalysed by phosphoribosylformylglycinamidine cyclo-ligase: Saut_2128.
- 5-Carboxyamino-1-(5-phospho-D-ribosyl)imidazole <=> 1-(5-Phospho-D-ribosyl)-5-amino-4-imidazolecarboxylate (R07405, EC 5.4.99.18). Catalysed by 5-(carboxyamino)imidazole ribonucleotide mutase: Saut_1808.
- 1-(5-Phospho-D-ribosyl)-5-amino-4-imidazolecarboxylate <=> 1-(5'-Phosphoribosyl)-5-amino-4-(N-succinocarboxamide)-imidazole. ATP + 1-(5-Phospho-D-ribosyl)-5-amino-4-imidazolecarboxylate + L-Aspartate <=> ADP + Orthophosphate + 1-(5'-Phosphoribosyl)-5-amino-4-(N-succinocarboxamide)-imidazole (R04591, EC 6.3.2.6). Catalysed by phosphoribosylaminoimidazole-succinocarboxamide synthase: Saut_1629.
- 1-(5'-Phosphoribosyl)-5-amino-4-(N-succinocarboxamide)-imidazole <=> 1-(5'-Phosphoribosyl)-5-amino-4-imidazolecarboxamide. 1-(5'-Phosphoribosyl)-5-amino-4-(N-succinocarboxamide)-imidazole <=> Fumarate + 1-(5'-Phosphoribosyl)-5-amino-4-imidazolecarboxamide (R04559, EC 4.3.2.2). Catalysed by adenylosuccinate lyase: Saut_2156.
- 1-(5'-Phosphoribosyl)-5-amino-4-imidazolecarboxamide <=> 1-(5'-Phosphoribosyl)-5-formamido-4-imidazolecarboxamide. 10-Formyltetrahydrofolate + 1-(5'-Phosphoribosyl)-5-amino-4-imidazolecarboxamide <=> Tetrahydrofolate + 1-(5'-Phosphoribosyl)-5-formamido-4-imidazolecarboxamide (R04560, EC 2.1.2.3). Catalysed by phosphoribosylaminoimidazolecarboxamide formyltransferase / IMP cyclohydrolase: IMP cyclohydrolase.
- 5'-Phosphoribosylglycinamide <=> 5'-Phosphoribosyl-N-formylglycinamide. Formate + ATP + 5'-Phosphoribosylglycinamide <=> ADP + Orthophosphate + 5'-Phosphoribosyl-N-formylglycinamide (R06974, EC 6.3.1.21). Catalysed by phosphoribosylglycinamide formyltransferase 2: Saut_0044.
- 2-Octaprenyl-6-methoxy-1,4-benzoquinone <=> 2-Octaprenyl-3-methyl-6-methoxy-1,4-benzoquinone. 2-Octaprenyl-6-methoxy-1,4-benzoquinone + S-Adenosyl-L-methionine <=> 2-Octaprenyl-3-methyl-6-methoxy-1,4-benzoquinone + S-Adenosyl-L-homocysteine (R04990). Catalysed by demethylmenaquinone methyltransferase / 2-methoxy-6-polyprenyl-1,4-benzoquinol methylase: Saut_0705.
- UDP-glucose <=> D-Glucose 1-phosphate. UTP + D-Glucose 1-phosphate <=> Diphosphate + UDP-glucose (R00289, EC 2.7.7.9). Catalysed by UTP--glucose-1-phosphate uridylyltransferase: Saut_1512.
- Enzyme N6-(dihydrolipoyl)lysine + NAD+ <=> Enzyme N6-(lipoyl)lysine + NADH + H+ (R07618, EC 1.8.1.4). Catalysed by dihydrolipoyl dehydrogenase: Saut_0486, Saut_0554.

Other genes on the map
- Saut_0515: phosphate:acyl-(acyl carrier protein) acyltransferase [K03621; EC 2.3.1.274]
- Saut_0381: N-carbamoylputrescine amidase [K12251; EC 3.5.1.53]

This pathway is Biosynthesis of secondary metabolites - Sulfurimonas autotrophica.
KEGG pathway sua01110

Modules complete in this genome
- Valine/isoleucine biosynthesis, pyruvate => valine / 2-oxobutanoate => isoleucine (M00019)
- Cysteine biosynthesis, serine => cysteine (M00021)
- Shikimate pathway, phosphoenolpyruvate + erythrose-4P => chorismate (M00022)
- Tryptophan biosynthesis, chorismate => tryptophan (M00023)
- Histidine biosynthesis, PRPP => histidine (M00026)
- Pantothenate biosynthesis, valine/L-aspartate => pantothenate (M00119)
- Threonine biosynthesis, aspartate => homoserine => threonine (M00018)
- Heme biosynthesis, plants and bacteria, glutamate => heme (M00121)
- Leucine biosynthesis, 2-oxoisovalerate => 2-oxoisocaproate (M00432)
- dTDP-L-Rha biosynthesis, Glc-1P => dTDP-L-Rha (M00793)

Related pathways
- Glycolysis / Gluconeogenesis; Citrate cycle (TCA cycle); Pentose phosphate pathway; Mycolic acid biosynthesis; Ubiquinone and other terpenoid-quinone biosynthesis; Arginine biosynthesis; Purine metabolism; Alanine, aspartate and glutamate metabolism; Glycine, serine and threonine metabolism; Monobactam biosynthesis; Cysteine and methionine metabolism; Valine, leucine and isoleucine degradation; Valine, leucine and isoleucine biosynthesis; Lysine biosynthesis; Carbapenem biosynthesis; Histidine metabolism; Tryptophan metabolism; Phenylalanine, tyrosine and tryptophan biosynthesis; Novobiocin biosynthesis; Cyanoamino acid metabolism; Starch and sucrose metabolism; Streptomycin biosynthesis; Polyketide sugar unit biosynthesis; Acarbose and validamycin biosynthesis; Glycerophospholipid metabolism; alpha-Linolenic acid metabolism; Glyoxylate and dicarboxylate metabolism; Butanoate metabolism; Riboflavin metabolism; Pantothenate and CoA biosynthesis; Porphyrin metabolism; Terpenoid backbone biosynthesis; Biosynthesis of various plant secondary metabolites
